One subsystem of 32194617_MC_GEM (izzymgm/SBMLfiles_kbase), a genome-scale metabolic model of an organism or community that the file does not name: 1 reaction.
The model file names no subsystems; reactions are grouped by the subsystem or pathway that their identifiers have in BiGG, VMH, KEGG or MetaCyc, so a group may be only a fragment of its pathway.

Boundary reactions, cytosol, both ways: DNA.

Subsystem: Intracellular source/sink